eciML1515-isozyme (HanhanXioyoge/ECOMAP): Threonine and Lysine Metabolism
Organism: Escherichia coli str. K-12 substr. MG1655
18 reactions and 12 genes.
The model file names no subsystems; reactions are grouped by the subsystem or pathway that their identifiers have in BiGG, VMH, KEGG or MetaCyc, so a group may be only a fragment of its pathway.

- ATP + L-Homoserine + 0.510383 prot_pool -> ADP + H+ + O-Phospho-L-homoserine in the cytosol. Homoserine kinase (EC 2.7.1.39), encoded by thrB.
- H2O + O-Phospho-L-homoserine + 1.78543 prot_pool -> Phosphate + L-Threonine in the cytosol. Threonine synthase (EC 4.2.3.1), encoded by thrC.
- H2O + N-Succinyl-LL-2,6-diaminoheptanedioate + 0.100558 prot_pool -> LL-2,6-Diaminoheptanedioate + Succinate in the cytosol. Succinyl-diaminopimelate desuccinylase (EC 3.5.1.18), encoded by dapE.
- LL-2,6-Diaminoheptanedioate + 0.0998975 prot_pool -> Meso-2,6-Diaminoheptanedioate in the cytosol. Diaminopimelate epimerase (EC 5.1.1.7), encoded by dapF.
- Meso-2,6-Diaminoheptanedioate + H+ + 0.819613 prot_pool -> CO2 + L-Lysine in the cytosol. Diaminopimelate decarboxylase (EC 4.1.1.20), encoded by lysA.
- L-Lysine + 129.685 prot_pool -> (3S)-3,6-Diaminohexanoate in the cytosol. Lysine 2,3-aminomutase (EC 5.4.3.2), encoded by epmB.
- (3S)-3,6-Diaminohexanoate + 129.685 prot_pool -> L-Lysine in the cytosol. Lysine 2,3-aminomutase (reversible) (EC 5.4.3.2), encoded by epmB.
- Meso-2,6-Diaminoheptanedioate + 0.125245 prot_pool -> LL-2,6-Diaminoheptanedioate in the cytosol. Diaminopimelate epimerase (reversible) (EC 5.1.1.7), encoded by dapF.
- L-2-Amino-3-oxobutanoate + H+ -> Aminoacetone + CO2 in the cytosol. L-2-amino-3-oxobutanoate decarboxylation (spontaneous) (EC 1.1.1.381), no gene assigned.
- Aminoacetone + H+ + NADH + 537.667 prot_pool -> 1-Aminopropan-2-ol + NAD+ in the cytosol. Aminopropanol dehydrogenase reversible (EC 2.3.1.37, 1.1.1.75), encoded by gldA.
- 1-Aminopropan-2-ol + NAD+ + 537.667 prot_pool -> Aminoacetone + H+ + NADH in the cytosol. Aminopropanol dehydrogenase reversible (reversible) (EC 2.3.1.37, 1.1.1.75), encoded by gldA.
- L-Aspartate 4-semialdehyde + NADP+ + Phosphate + 0.0430857 prot_pool -> 4-Phospho-L-aspartate + H+ + NADPH in the cytosol. Aspartate-semialdehyde dehydrogenase (EC 1.2.1.11), encoded by asd.
- 4-Phospho-L-aspartate + H+ + NADPH + 0.0430857 prot_pool -> L-Aspartate 4-semialdehyde + NADP+ + Phosphate in the cytosol. Aspartate-semialdehyde dehydrogenase (reversible) (EC 1.2.1.11), encoded by asd.
- L-Aspartate 4-semialdehyde + Pyruvate + 0.0389512 prot_pool -> 2,3-Dihydrodipicolinate + 2 H2O + H+ in the cytosol. Dihydrodipicolinate synthase, encoded by dapA.
- 2,3-Dihydrodipicolinate + H+ + NADPH + 0.167294 prot_pool -> NADP+ + 2,3,4,5-Tetrahydrodipicolinate in the cytosol. Dihydrodipicolinate reductase (NADPH) (EC 1.3.1.26), encoded by dapB.
- H2O + Succinyl-CoA + 2,3,4,5-Tetrahydrodipicolinate + 0.192207 prot_pool -> CoA + N-Succinyl-2-L-amino-6-oxoheptanedioate in the cytosol. Tetrahydrodipicolinate succinylase (EC 2.3.1.117), encoded by dapD.
- L-Allo-threonine + NADP+ + 1.1556 prot_pool -> L-2-Amino-3-oxobutanoate + H+ + NADPH in the cytosol. L-allo-threonine dehydrogenase (EC 1.1.1.381), encoded by ydfG.
- L-2-Amino-3-oxobutanoate + H+ + NADPH + 1.1556 prot_pool -> L-Allo-threonine + NADP+ in the cytosol. L-allo-threonine dehydrogenase (reversible) (EC 1.1.1.381), encoded by ydfG.

Genes: gldA, asd, ydfG, lysA, dapF, dapB, dapA, thrB, epmB, dapE, dapD, thrC